Roseibacterium-elongatum (paromita98/RECONSTRUCTION-OF-GENOME-SCALE-METABOLIC-MODEL): adenosine nucleotides degradation I
Organism: Roseicyclus elongatus
32 reactions and 4 genes.

- H2O + H+ + AMP -> NH3 + IMP in the cytosol. AMP aminohydrolase (EC 3.5.4.17, 3.5.4.6), no gene assigned.
- H2O + IMP -> Phosphate + Inosine in the cytosol. Inosine 5'-monophosphate phosphohydrolase (EC 3.1.3.5), encoded by NZ_CP004372_1_3491049_3489517.
- H2O + Inosine -> D-Ribose + HYXN in the cytosol. Inosine ribohydrolase (EC 3.2.2.1), encoded by NZ_CP004372_1_3087699_3086776.
- H2O + Xanthosine <-> D-Ribose + XAN in the cytosol. Xanthosine ribohydrolase (EC 3.2.2.1), encoded by NZ_CP004372_1_3087699_3086776.
- H2O + Nebularine <-> D-Ribose + Purine in the cytosol. N-D-ribosylpurine ribohydrolase (EC 3.2.2.1), encoded by NZ_CP004372_1_3087699_3086776.
- H2O + Nebularine <-> Purine + beta-D-Ribofuranose in the cytosol. N-D-ribosylpurine ribohydrolase (EC 3.2.2.1), encoded by NZ_CP004372_1_3087699_3086776.
- H2O + Adenosine <-> Adenine + beta-D-Ribofuranose in the cytosol. Adenosine ribohydrolase (EC 3.2.2.1), encoded by NZ_CP004372_1_3087699_3086776.
- H2O + Guanosine <-> Guanine + beta-D-Ribofuranose in the cytosol. Guanosine ribohydrolase (EC 3.2.2.1), encoded by NZ_CP004372_1_3087699_3086776.
- H2O + Inosine <-> HYXN + beta-D-Ribofuranose in the cytosol. Inosine ribohydrolase (EC 3.2.2.1), encoded by NZ_CP004372_1_3087699_3086776.
- H2O + NAD + HYXN <-> H+ + NADH + XAN in the cytosol. hypoxanthine:NAD+ oxidoreductase (EC 1.17.1.4, 1.1.1.204), encoded by NZ_CP004372_1_2425904_2428234.
- H2O + NAD + XAN <-> H+ + NADH + Urate in the cytosol. xanthine:NAD+ oxidoreductase (EC 1.17.1.4, 1.1.1.204), encoded by NZ_CP004372_1_2425904_2428234.
- H2O + Xanthosine <-> XAN + beta-D-Ribofuranose in the cytosol. Xanthosine ribohydrolase (EC 3.2.2.1), encoded by NZ_CP004372_1_3087699_3086776.
- H2O + NAD + IMP <-> H+ + NADH + XMP in the cytosol. IMP:NAD+ oxidoreductase (EC 1.1.1.205, 1.2.1.14), encoded by NZ_CP004372_1_2906266_2904830.
- H2O + XMP -> Phosphate + Xanthosine in the cytosol. Xanthosine 5'-phosphate phosphohydrolase (EC 3.1.3.5), encoded by NZ_CP004372_1_3491049_3489517.
- H2O + AMP -> Phosphate + Adenosine in the cytosol. Adenosine 5'-monophosphate phosphohydrolase (EC 3.1.3.5), encoded by NZ_CP004372_1_3491049_3489517.
- H2O + Adenosine -> Adenine + D-Ribose in the cytosol. Adenosine ribohydrolase (EC 3.2.2.1), encoded by NZ_CP004372_1_3087699_3086776.
- H2O + CMP -> Phosphate + Cytidine in the cytosol. Cytidine-5'-monophosphate phosphohydrolase (EC 3.1.3.5), encoded by NZ_CP004372_1_3491049_3489517.
- H2O + UMP -> Phosphate + Uridine in the cytosol. Uridine 5'-monophosphate phosphohydrolase (EC 3.1.3.5), encoded by NZ_CP004372_1_3491049_3489517.
- H2O + GMP -> Phosphate + Guanosine in the cytosol. Guanosine 5'-monophosphate phosphohydrolase (EC 3.1.3.5), encoded by NZ_CP004372_1_3491049_3489517.
- H2O + Guanosine -> D-Ribose + Guanine in the cytosol. Guanosine ribohydrolase (EC 3.2.2.1), encoded by NZ_CP004372_1_3087699_3086776.
- H2O + dTMP -> Phosphate + Thymidine in the cytosol. Thymidylate 5'-phosphohydrolase (EC 3.1.3.5), encoded by NZ_CP004372_1_3491049_3489517.
- H2O + dCMP -> Phosphate + Deoxycytidine in the cytosol. 2'-Deoxycytidine 5'-monophosphate phosphohydrolase (EC 3.1.3.5), encoded by NZ_CP004372_1_3491049_3489517.
- H2O + dGMP -> Phosphate + Deoxyguanosine in the cytosol. 2'-Deoxyguanosine 5'-monophosphate phosphohydrolase (EC 3.1.3.5), encoded by NZ_CP004372_1_3491049_3489517.
- H2O + dAMP -> Phosphate + Deoxyadenosine in the cytosol. 2'-Deoxyadenosine 5'-monophosphate phosphohydrolase (EC 3.1.3.5), encoded by NZ_CP004372_1_3491049_3489517.
- H2O + dUMP -> Phosphate + Deoxyuridine in the cytosol. 2'-Deoxyuridine 5'-monophosphate phosphohydrolase (EC 3.1.3.5), encoded by NZ_CP004372_1_3491049_3489517.
- H2O + Nicotinamide ribonucleotide -> Phosphate + N-Ribosylnicotinamide in the cytosol. Nicotinamide ribonucleotide phosphohydrolase (EC 3.1.3.5), encoded by NZ_CP004372_1_3491049_3489517.
- H2O + N-Ribosylnicotinamide -> H+ + Nicotinamide + D-Ribose in the cytosol. N-Ribosylnicotinamide ribohydrolase (EC 3.2.2.1), encoded by NZ_CP004372_1_3087699_3086776.
- H2O + N-Ribosylnicotinamide -> H+ + Nicotinamide + beta-D-Ribofuranose in the cytosol. N-ribosylnicotinamide ribohydrolase (EC 3.2.2.1), encoded by NZ_CP004372_1_3087699_3086776.
- H2O + Nicotinate ribonucleotide -> Phosphate + Nicotinate D-ribonucleoside in the cytosol. Nicotinate D-ribonucleotide phosphohydrolase (EC 3.1.3.5), encoded by NZ_CP004372_1_3491049_3489517.
- H2O + 5'-Ribonucleotide -> Phosphate + H+ + Ribonucleoside in the cytosol. 5'-ribonucleotide phosphohydrolase (EC 3.1.3.5), encoded by NZ_CP004372_1_3491049_3489517.
- H2O + dIMP -> Phosphate + Deoxyinosine in the cytosol. 5'-nucleotidase (dIMP) (EC 3.1.3.5), encoded by NZ_CP004372_1_3491049_3489517.
- H2O + NAD + 6-Thioinosine 5'-monophosphate <-> H+ + NADH + 6-Thioxanthine 5'-monophosphate in the cytosol. 6-thioinosine 5'-monophosphate:NAD+ oxidoreductase (EC 1.1.1.205, 1.2.1.14), encoded by NZ_CP004372_1_2906266_2904830.

Genes: NZ_CP004372_1_3491049_3489517, NZ_CP004372_1_2906266_2904830, NZ_CP004372_1_3087699_3086776, NZ_CP004372_1_2425904_2428234